Cardiolipin Biosynthesis CL(16:1(8Z)/20:4(5Z,8Z,11Z,14Z)/18:1(8Z)/18:1(8Z)) (SMP0209328)

Organism: Homo sapiens
Category: Metabolite Pathway / Metabolic

Description:
Cardiolipin (CL) is an important component of the inner mitochondrial membrane where it constitutes about 20% of the total lipid composition. It is essential for the optimal function of numerous enzymes that are involved in mitochondrial energy metabolism (Wikipedia). Cardiolipin biosynthesis occurs mainly in the mitochondria, but there also exists an alternative synthesis route for CDP-diacylglycerol that takes place in the endoplasmic reticulum. This second route may supplement this pathway. All membrane-localized enzymes are coloured dark green in the image. First, dihydroxyacetone phosphate (or glycerone phosphate) from glycolysis is used by the cytosolic enzyme glycerol-3-phosphate dehydrogenase [NAD(+)] to synthesize sn-glycerol 3-phosphate. Second, the mitochondrial outer membrane enzyme glycerol-3-phosphate acyltransferase esterifies an acyl-group to the sn-1 position of sn-glycerol 3-phosphate to form 1-acyl-sn-glycerol 3-phosphate (lysophosphatidic acid or LPA). Third, the enzyme 1-acyl-sn-glycerol-3-phosphate acyltransferase converts LPA into phosphatidic acid (PA or 1,2-diacyl-sn-glycerol 3-phosphate) by esterifying an acyl-group to the sn-2 position of the glycerol backbone. PA is then transferred to the inner mitochondrial membrane to continue cardiolipin synthesis. Fourth, magnesium-dependent phosphatidate cytidylyltransferase catalyzes the conversion of PA into CDP-diacylglycerol. Fifth, CDP-diacylglycerol--glycerol-3-phosphate 3-phosphatidyltransferase synthesizes phosphatidylglycerophosphate (PGP). Sixth, phosphatidylglycerophosphatase and protein-tyrosine phosphatase dephosphorylates PGP to form phosphatidylglycerol (PG). Last, cardiolipin synthase catalyzes the synthesis of cardiolipin by transferring a phosphatidyl group from a second CDP-diacylglycerol to PG. It requires a divalent metal cation cofactor.

References:
PMID 16678169, PMID 21173190, PMID 22409430, PMID 18238778, PMID 24549054, PMID 7772607, PMID 14702039, PMID 17974005